One subsystem of Path2Models BMID000000141421, a genome-scale metabolic model of Bacillus cereus (strain ATCC 10987): 1 reaction and 7 genes.
The model assigns no subsystems; reactions are grouped by the KEGG pathway of their KEGG reaction, so a group may be only a fragment of its pathway. Arrows are two-way because the pipeline did not curate directions.

1. Acetyl-CoA:carbon-dioxide ligase (ADP-forming), EC 6.4.1.2
   H(+) + malonyl-CoA(5-) + ADP + phosphate <=> acetyl-CoA(4-) + ATP + bicarbonate  (intracellular)
   Genes: BCE_2549 or BCE_2550 or BCE_3533 or BCE_4257 or BCE_4258 or BCE_4731 or BCE_4732

Genes: BCE_2549, BCE_2550, BCE_3533, BCE_4257, BCE_4258, BCE_4731, BCE_4732

Subsystem: Aflatoxin biosynthesis